Vitamin B12 metabolism in Blautia wexlerae DSM 19850
Subsystem of AGORA2 Blautia wexlerae DSM 19850, a genome-scale metabolic model of Blautia wexlerae DSM 19850, version 2.01. It holds 31 reactions and 25 genes.

reaction | equation | compartment | EC | gene rule | PMID
Cobinamide adenyltransferase | ATP + Cobinamide + H+ ⇌ Adenosyl cobinamide + triphosphate(5-) | cytosol | 2.5.1.17 | g.207068.CDS.3542 or g.207068.CDS.4204 | -
adenosylcobinamide amidohydrolase | adenosyl-cobyric acid + 1-Aminopropan-2-ol ⇌ Adenosyl cobinamide + H2O | cytosol | 3.5.1.90 | g.207068.CDS.3648 | -
Adenosyl cobinamide kinase | Adenosyl cobinamide + ATP → Adenosyl cobinamide phosphate + ADP + H+ | cytosol | 2.7.1.156 | g.207068.CDS.1150 or g.207068.CDS.3087 | -
Adenosyl cobinamide phosphate guanyltransferase | Adenosyl cobinamide phosphate + GTP + H+ → Adenosine-GDP-cobinamide + Diphosphate | cytosol | 2.7.1.156 | g.207068.CDS.1150 | -
Adenosylcobalamin 5-phosphate synthase | Adenosine-GDP-cobinamide + N1-(alpha-D-ribosyl)-5,6-dimethylbenzimidazole → Adenosylcobalamin + GMP + H+ | cytosol | 3.1.3.73 | g.207068.CDS.1720 | -
Adenosyl cobinamide kinase (GTP) | Adenosyl cobinamide + GTP → Adenosyl cobinamide phosphate + GDP + H+ | cytosol | 2.7.1.156 | g.207068.CDS.1150 or g.207068.CDS.3087 | -
NADH cobIIalamin oxidoreductase | 2 Cob(I)alamin + H+ + NAD+ ⇌ 2 Cob(II)alamin + NADH | cytosol | 1.16.1.4 | g.207068.CDS.3522 | -
precorrin-6Y C5,15-methyltransferase (decarboxylating) | 2 S-Adenosyl-L-methionine + cobalt-dihydro-precorrin 6 → 2 S-Adenosyl-L-homocysteine + CO2 + cobalt-precorrin 8 + H+ | cytosol | 2.1.1.132 | g.207068.CDS.860 | -
S adenosyl L methionine precorrin 1 C methyltransferase | S-Adenosyl-L-methionine + Precorrin 1 ⇌ S-Adenosyl-L-homocysteine + dihydrosirohydrochlorin | cytosol | - | g.207068.CDS.718 or g.207068.CDS.480 | -
S adenosyl L methionine uroporphyrinogen III C methyltransferase | S-Adenosyl-L-methionine + Uroporphyrinogen III ⇌ S-Adenosyl-L-homocysteine + H+ + Precorrin 1 | cytosol | - | g.207068.CDS.718 or g.207068.CDS.480 | -
precorrin-2 C20-methyltransferase | S-Adenosyl-L-methionine + dihydrosirohydrochlorin → S-Adenosyl-L-homocysteine + H+ + Precorrin 3 A | cytosol | 2.1.1.130 | g.207068.CDS.1229 | -
precorrin-8X methylmutase | cobalt-precorrin 8 ⇌ Cobyrinate | cytosol | 5.4.1.2 | g.207068.CDS.648 | -
Cob(II)yrinate a,c-diamide synthase (glutamine-hydrolysing) | 2 ATP + Cobyrinate + 2 L-glutamine + H2O → 2 ADP + Cob(II)yrinate a,c diamide + 2 L-glutamate + H+ + Diphosphate | cytosol | 6.3.1.- | g.207068.CDS.977 | -
cob(I)yrinic acid a,c-diamide adenosyltransferase | ATP + Cob(I)yrinate a,c diamide + H+ → Adenosyl cobyrinate diamide + triphosphate(5-) | cytosol | 2.5.1.17 | g.207068.CDS.3542 or g.207068.CDS.4204 | -
adenosylcobyric acid synthase (glutamine-hydrolysing) | Adenosyl cobyrinate diamide + 4 ATP + 4 L-glutamine + 4 H2O → adenosyl-cobyric acid + 4 ADP + 4 L-glutamate + 4 H+ + 4 phosphate | cytosol | 6.3.5.10 | g.207068.CDS.667 | -
adenosylcobinamide-phosphate synthase | adenosyl-cobyric acid + 1-Aminopropan-2-ol + ATP → Adenosyl cobinamide + ADP + H+ + phosphate | cytosol | 6.3.1.10 | g.207068.CDS.895 | -
adenosylcobinamide-phosphate synthase | adenosyl-cobyric acid + D-1-Aminopropan-2-ol O-phosphate + ATP → Adenosyl cobinamide phosphate + ADP + H+ + phosphate | cytosol | 6.3.1.10 | g.207068.CDS.895 | -
precorrin-3B C17-methyltransferase | S-Adenosyl-L-methionine + Precorrin 3B → S-Adenosyl-L-homocysteine + 3 H+ + Precorrin 4 | cytosol | 2.1.1.131 | g.207068.CDS.241 | -
precorrin-4 C11-methyltransferase | S-Adenosyl-L-methionine + Precorrin 4 → S-Adenosyl-L-homocysteine + H+ + Precorrin 5 | cytosol | 2.1.1.133 | g.207068.CDS.145 | -
precorrin-6Y C5,15-methyltransferase (decarboxylating) | 2 S-Adenosyl-L-methionine + Precorrin 6B → 2 S-Adenosyl-L-homocysteine + CO2 + 2 H+ + Precorrin 8 | cytosol | 2.1.1.132 | g.207068.CDS.860 | -
precorrin-8X methylmutase | H+ + Precorrin 8 → Hydrogenobyrinate | cytosol | 5.4.1.2 | g.207068.CDS.648 | -
Hydrogenobyrinate  <=> Hydrogenobyrinate a,c diamide | 2 ATP + 2 L-glutamine + H2O + Hydrogenobyrinate → 2 ADP + 2 L-glutamate + H+ + Hydrogenobyrinate a,c diamide + Diphosphate | cytosol | 6.3.5.9, 6.3.5.11 | g.207068.CDS.977 | -
alpha-ribazole 5-phosphate phosphatase | N1-(5-Phospho-alpha-D-ribosyl)-5,6-dimethylbenzimidazole + H2O → phosphate + N1-(alpha-D-ribosyl)-5,6-dimethylbenzimidazole | cytosol | 3.1.3.- | g.207068.CDS.1519 | -
sirohydrochlorin cobaltochelatase, irreversible | Co2+ + sirohydrochlorin → cobalt-precorrin 2 + H+ | cytosol | 4.99.1.3 | g.207068.CDS.930 or g.207068.CDS.10 or g.207068.CDS.4244 | -
precorrin-2 C20-methyltransferase | S-Adenosyl-L-methionine + cobalt-precorrin 2 → S-Adenosyl-L-homocysteine + cobalt-precorrin 3 + H+ | cytosol | 2.1.1.130 | g.207068.CDS.1229 | -
precorrin-3B C17-methyltransferase | S-Adenosyl-L-methionine + cobalt-precorrin 3 → S-Adenosyl-L-homocysteine + cobalt-precorrin 4 | cytosol | 2.1.1.131 | g.207068.CDS.241 | -
precorrin-4 C11-methyltransferase | S-Adenosyl-L-methionine + cobalt-precorrin 4 → S-Adenosyl-L-homocysteine + cobalt-precorrin 5 + H+ | cytosol | 2.1.1.133 | g.207068.CDS.145 | -
Precorrin-5 C1-methyltransferase, step 1 | cobalt-precorrin 5 + H2O → Acetaldehyde + Cobalt-precorrin-5b + H+ | cytosol | - | g.207068.CDS.18 | -
Precorrin-5 C1-methyltransferase, step 2 | S-Adenosyl-L-methionine + Cobalt-precorrin-5b → S-Adenosyl-L-homocysteine + cobalt-precorrin 6 | cytosol | - | g.207068.CDS.401 | -
sirohydrochlorin ferrochelatase | Fe2+ + sirohydrochlorin → 3 H+ + Siroheme | cytosol | 2.1.1.107, 1.3.1.76, 4.99.1.4 | g.207068.CDS.480 | -
threonine-phosphate decarboxylase | H+ + L-Threonine O-3-phosphate → D-1-Aminopropan-2-ol O-phosphate + CO2 | cytosol | 4.1.1.81 | g.207068.CDS.556 or g.207068.CDS.665 | -

Genes: g.207068.CDS.1150, g.207068.CDS.3648, g.207068.CDS.895, g.207068.CDS.667, g.207068.CDS.3087, g.207068.CDS.1720, g.207068.CDS.3542, g.207068.CDS.4204, g.207068.CDS.3522, g.207068.CDS.1229, g.207068.CDS.241, g.207068.CDS.145, g.207068.CDS.18, g.207068.CDS.401, g.207068.CDS.860, g.207068.CDS.648, g.207068.CDS.977, g.207068.CDS.718, g.207068.CDS.480, g.207068.CDS.1519, g.207068.CDS.930, g.207068.CDS.10, g.207068.CDS.4244, g.207068.CDS.556, g.207068.CDS.665